Lactobacillus plantarum strain Nizo2484 (Tjmoutinho/Lactobacillus): Propanoate metabolism
Organism: Lactiplantibacillus plantarum
8 reactions and 15 genes.
The model file names no subsystems; reactions are grouped by the subsystem or pathway that their identifiers have in BiGG, VMH, KEGG or MetaCyc, so a group may be only a fragment of its pathway.

- Pyruvate + D-methylmalonyl-CoA ⇌ Oxaloacetate + Propionyl-CoA in the cytosol. (S)-2-Methyl-3-oxopropanoyl-CoA:pyruvate carboxyltransferase (EC 2.1.3.1), encoded by 1590_._203_._peg_._3038.
- Pyruvate + Malonyl-CoA ⇌ Acetyl-CoA + Oxaloacetate in the cytosol. Malonyl-CoA:pyruvate carboxytransferase (EC 2.1.3.1), encoded by 1590_._203_._peg_._3038.
- CoA + 2-Oxobutyrate ⇌ Formate + Propionyl-CoA in the cytosol. propanoyl-CoA:formate C-propanoyltransferase (EC 2.3.1.-, 2.3.1.54), encoded by 1590_._203_._peg_._1382 or 1590_._203_._peg_._3122.
- Phosphate + Propionyl-CoA ⇌ CoA + Propionyl phosphate in the cytosol. propanoyl-CoA:phosphate propanoyltransferase (EC 2.3.1.-, 2.3.1.222, 2.3.1.8), encoded by 1590_._203_._peg_._2184.
- ATP + Propionate ⇌ ADP + Propionyl phosphate in the cytosol. ATP:propanoate phosphotransferase (EC 2.7.2.1, 2.7.2.15), encoded by 1590_._203_._peg_._1057 or 1590_._203_._peg_._2401 or 1590_._203_._peg_._2570.
- NADP + CoA + 3-Oxopropanoate ⇌ NADPH + H+ + Malonyl-CoA in the cytosol. 3-oxopropanoate:NADP+ oxidoreductase (CoA-malonylating) (EC 1.2.1.-, 1.2.1.18, 1.2.1.75), encoded by 1590_._203_._peg_._3144.
- NADH + H+ + Propanal ⇌ NAD + Optal in the cytosol. Propane-1,3-diol:NAD+ 1-oxidoreductase (EC 1.1.1.1, 1.1.1.202), encoded by 1590_._203_._peg_._2973.
- NAD + 2-Hydroxybutyrate ⇌ NADH + H+ + 2-Oxobutyrate in the cytosol. 2-Hydroxybutyrate:NAD+ oxidoreductase (EC 1.1.1.27), encoded by 1590_._203_._peg_._1102 or 1590_._203_._peg_._1741 or 1590_._203_._peg_._1742 or 1590_._203_._peg_._1860 or 1590_._203_._peg_._1929 or 1590_._203_._peg_._2662.